bin_084 (David-Lee86/min-com-choc): lipid IVA biosynthesis (generic)
Organism: an organism or community that the file does not name
6 reactions and 8 genes.

- UDP-N-acetyl-α-D-glucosamine + a (3R)-3-hydroxyacyl-[acyl-carrier protein] => UDP-3-O-[(3R)-3-hydroxyacyl]-N-acetyl-α-D-glucosamine + a soluble [acyl-carrier protein] in the cytosol. RXN-22480, encoded by bin_084_contig2_428173_428961_+.
- UDP-3-O-[(3R)-3-hydroxyacyl]-N-acetyl-α-D-glucosamine + H2O => UDP-3-O-[(3R)-3-hydroxyacyl]-α-D-glucosamine + acetate in the cytosol. RXN-22481, encoded by bin_084_contig2_355192_356109_+.
- a (3R)-3-hydroxyacyl-[acyl-carrier protein] + UDP-3-O-[(3R)-3-hydroxyacyl]-α-D-glucosamine => UDP-2-N,3-O-bis[(3R)-3-hydroxyacyl]-α-D-glucosamine + a soluble [acyl-carrier protein] + H+ in the cytosol. RXN-22482, encoded by bin_084_contig2_426524_427549_+.
- a lipid X + UDP-2-N,3-O-bis[(3R)-3-hydroxyacyl]-α-D-glucosamine => a lipid A disaccharide + UDP + H+ in the cytosol. RXN-22484, encoded by bin_084_contig2_428965_430110_+.
- a lipid A disaccharide + ATP => a lipid IVA + ADP + H+ in the cytosol. RXN-22485, encoded by (bin_084_contig1_443346_443999_-) or (bin_084_contig1_443017_443382_-).
- UDP-2-N,3-O-bis[(3R)-3-hydroxyacyl]-α-D-glucosamine + H2O => a lipid X + UMP + 2 H+ in the cytosol. RXN-22483, encoded by (bin_084_contig1_664094_664384_+) or (bin_084_contig1_664330_664773_+).

Genes: bin_084_contig1_443346_443999_-, bin_084_contig1_443017_443382_-, bin_084_contig2_428965_430110_+, bin_084_contig2_428173_428961_+, bin_084_contig1_664094_664384_+, bin_084_contig1_664330_664773_+, bin_084_contig2_426524_427549_+, bin_084_contig2_355192_356109_+